One subsystem of AGORA2 Enterococcus faecium C68, a genome-scale metabolic model of Enterococcus faecium C68, version 2.01: 3 reactions and 3 genes.

1. formimidoylglutamase, EC 3.5.3.8
   N-Formimidoyl-L-glutamate + H2O + H+ → Formamide + L-glutamate  (cytosol)
   Genes: EFXG_RS07775

2. histidinol-phosphatase, EC 3.1.3.15
   H2O + L-Histidinol phosphate → L-Histidinol + phosphate  (cytosol)
   Genes: 565664.3.5_11.peg

3. N-Formyl-L-aspartate amidohydrolase
   H2O + N-Formyl-L-aspartate ⇌ L-aspartate + Formate  (cytosol)
   Genes: EFXG_RS03435

Genes: EFXG_RS07775, 565664.3.5_11.peg, EFXG_RS03435

Subsystem: Histidine metabolism